Path2Models BMID000000140465: Fatty acid biosynthesis
Organism: Aggregatibacter aphrophilus (strain NJ8700)
43 reactions and 18 genes.
The model assigns no subsystems; reactions are grouped by the KEGG pathway of their KEGG reaction, so a group may be only a fragment of its pathway. Arrows are two-way because the pipeline did not curate directions.

- H(+) + NADH(2-) + (2E)-Octadecenoyl-[acp] <=> Octadecanoyl-[acyl-carrier protein] + NAD(+) in the intracellular. R07765 (EC 1.3.1.93), encoded by NT05HA_0379. KEGG R07765.
- H(+) + NADH(2-) + trans-Hexadec-2-enoyl-[acp] <=> NAD(+) + palmitoyl-[acyl-carrier protein] in the intracellular. Hexadecanoyl-[acyl-carrier protein]:malonyl-CoA C-acyltransferase(decarboxylating, oxoacyl- and enoyl-reducing) (EC 1.3.1.9, 2.3.1.86), encoded by NT05HA_0379. KEGG R04969.
- CO(2) + 3-Oxostearoyl-[acp] + holo-[acyl-carrier protein] <=> carboxyacetyl-[acyl-carrier protein] + palmitoyl-[acyl-carrier protein] in the intracellular. R07762 (EC 2.3.1.179, 2.3.1.199, 2.3.1.41), encoded by NT05HA_1718 or NT05HA_1266 or NT05HA_1715. KEGG R07762.
- H(+) + trans-Hexadec-2-enoyl-[acp] + NADPH <=> NADP(+) + palmitoyl-[acyl-carrier protein] in the intracellular. Hexadecanoyl-[acyl-carrier protein:malonyl-CoA C-acyltransferase(decarboxylating, oxoacyl- and enoyl-reducing and thioester-hydrolysing) (EC 1.3.1.10, 2.3.1.85), encoded by NT05HA_0379. KEGG R04970.
- H(+) + 3-Oxostearoyl-[acp] + NADPH <=> 3-Hydroxyoctadecanoyl-[acp] + NADP(+) in the intracellular. R07763 (EC 1.1.1.100), encoded by NT05HA_1504 or NT05HA_1717. KEGG R07763.
- H2O + (2E)-Octadecenoyl-[acp] <=> 3-Hydroxyoctadecanoyl-[acp] in the intracellular. R07764 (EC 4.2.1.134), encoded by NT05HA_1550. KEGG R07764.
- H(+) + 3-oxopalmitoyl-[acyl-carrier protein] + NADPH <=> (3R)-3-Hydroxypalmitoyl-[acyl-carrier protein] + NADP(+) in the intracellular. (3R)-3-Hydroxypalmitoyl-[acyl-carrier-protein]:NADP+ oxidoreductase (EC 1.1.1.100, 2.3.1.85, 2.3.1.86), encoded by NT05HA_1504 or NT05HA_1717. KEGG R04543.
- H2O + trans-Hexadec-2-enoyl-[acp] <=> (3R)-3-Hydroxypalmitoyl-[acyl-carrier protein] in the intracellular. (3R)-3-Hydroxypalmitoyl-[acyl-carrier-protein] hydro-lyase (EC 2.3.1.85, 2.3.1.86, 4.2.1.59, 4.2.1.61), encoded by NT05HA_0871 or NT05HA_1550. KEGG R04544.
- H(+) + 3-Oxotetradecanoyl-[acp] + NADPH <=> (3R)-3-Hydroxytetradecanoyl-[acyl-carrier protein] + NADP(+) in the intracellular. (3R)-3-Hydroxytetradecanoyl-[acyl-carrier-protein]:NADP+ oxidoreductase (EC 1.1.1.100, 2.3.1.85, 2.3.1.86), encoded by NT05HA_1504 or NT05HA_1717. KEGG R04566.
- H2O + trans-Tetradec-2-enoyl-[acp] <=> (3R)-3-Hydroxytetradecanoyl-[acyl-carrier protein] in the intracellular. (3R)-3-Hydroxypalmitoyl-[acyl-carrier-protein] hydro-lyase (EC 2.3.1.85, 2.3.1.86, 4.2.1.59, 4.2.1.61), encoded by NT05HA_0871 or NT05HA_1550. KEGG R04568.
- H(+) + 3-Oxododecanoyl-[acp] + NADPH <=> (R)-3-Hydroxydodecanoyl-[acp] + NADP(+) in the intracellular. (3R)-3-Hydroxydodecanoyl-[acyl-carrier-protein]:NADP+ oxidoreductase (EC 1.1.1.100, 2.3.1.85, 2.3.1.86), encoded by NT05HA_1504 or NT05HA_1717. KEGG R04964.
- H2O + trans-Dodec-2-enoyl-[acp] <=> (R)-3-Hydroxydodecanoyl-[acp] in the intracellular. (3R)-3-Hydroxybutanoyl-[acyl-carrier-protein] hydro-lyase (EC 2.3.1.85, 2.3.1.86, 4.2.1.58, 4.2.1.59, 4.2.1.60, 4.2.1.61), encoded by NT05HA_0871 or NT05HA_1550. KEGG R04965.
- H(+) + 3-Oxodecanoyl-[acp] + NADPH <=> (3R)-3-Hydroxydecanoyl-[acyl-carrier protein] + NADP(+) in the intracellular. (3R)-3-Hydroxydecanoyl-[acyl-carrier-protein]:NADP+ oxidoreductase (EC 1.1.1.100, 2.3.1.85, 2.3.1.86), encoded by NT05HA_1504 or NT05HA_1717. KEGG R04534.
- H2O + trans-Dec-2-enoyl-[acp] <=> (3R)-3-Hydroxydecanoyl-[acyl-carrier protein] in the intracellular. (3R)-3-Hydroxybutanoyl-[acyl-carrier-protein] hydro-lyase (EC 2.3.1.85, 2.3.1.86, 4.2.1.58, 4.2.1.59, 4.2.1.60, 4.2.1.61), encoded by NT05HA_0871 or NT05HA_1550. KEGG R04535.
- H(+) + 3-Oxooctanoyl-[acp] + NADPH <=> (3R)-3-Hydroxyoctanoyl-[acyl-carrier protein] + NADP(+) in the intracellular. (3R)-3-Hydroxyoctanoyl-[acyl-carrier-protein]:NADP+ oxidoreductase (EC 1.1.1.100, 2.3.1.85, 2.3.1.86), encoded by NT05HA_1504 or NT05HA_1717. KEGG R04536.
- H2O + trans-Oct-2-enoyl-[acp] <=> (3R)-3-Hydroxyoctanoyl-[acyl-carrier protein] in the intracellular. (3R)-3-Hydroxybutanoyl-[acyl-carrier-protein] hydro-lyase (EC 2.3.1.85, 2.3.1.86, 4.2.1.58, 4.2.1.59, 4.2.1.61), encoded by NT05HA_0871 or NT05HA_1550. KEGG R04537.
- H(+) + 3-Oxohexanoyl-[acp] + NADPH <=> (R)-3-Hydroxyhexanoyl-[acp] + NADP(+) in the intracellular. (3R)-3-Hydroxyhexanoyl-[acyl-carrier-protein]:NADP+ oxidoreductase (EC 1.1.1.100, 2.3.1.85, 2.3.1.86), encoded by NT05HA_1504 or NT05HA_1717. KEGG R04953.
- H2O + trans-Hex-2-enoyl-[acp] <=> (R)-3-Hydroxyhexanoyl-[acp] in the intracellular. (3R)-3-Hydroxybutanoyl-[acyl-carrier-protein] hydro-lyase (EC 2.3.1.85, 2.3.1.86, 4.2.1.58, 4.2.1.59), encoded by NT05HA_0871 or NT05HA_1550. KEGG R04954.
- H(+) + acetoacetyl-[acyl-carrier protein] + NADPH <=> NADP(+) + (3R)-3-Hydroxybutanoyl-[acyl-carrier protein] in the intracellular. (3R)-3-Hydroxybutanoyl-[acyl-carrier protein]:NADP+ oxidoreductase (EC 1.1.1.100, 2.3.1.85, 2.3.1.86), encoded by NT05HA_1504 or NT05HA_1717. KEGG R04533.
- H2O + But-2-enoyl-[acyl-carrier protein] <=> (3R)-3-Hydroxybutanoyl-[acyl-carrier protein] in the intracellular. (3R)-3-Hydroxybutanoyl-[acyl-carrier-protein] hydro-lyase (EC 4.2.1.58, 4.2.1.59), encoded by NT05HA_0871 or NT05HA_1550. KEGG R04428.
- H(+) + trans-Tetradec-2-enoyl-[acp] + NADPH <=> NADP(+) + myristoyl-[acyl-carrier protein] in the intracellular. Tetradecanoyl-[acyl-carrier protein]:malonyl-CoA C-acyltransferase(decarboxylating, oxoacyl- and enoyl-reducing and thioester-hydrolysing) (EC 1.3.1.10, 2.3.1.85), encoded by NT05HA_0379. KEGG R04967.
- CO(2) + 3-oxopalmitoyl-[acyl-carrier protein] + holo-[acyl-carrier protein] <=> carboxyacetyl-[acyl-carrier protein] + myristoyl-[acyl-carrier protein] in the intracellular. Tetradecanoyl-[acyl-carrier protein]:malonyl-[acyl-carrier-protein] C-acyltransferase (decarboxylating) (EC 2.3.1.179, 2.3.1.180, 2.3.1.41, 2.3.1.85, 2.3.1.86), encoded by NT05HA_1718 or NT05HA_1266 or NT05HA_1715. KEGG R04968.
- acetyl-[acyl-carrier protein] + carboxyacetyl-[acyl-carrier protein] <=> acetoacetyl-[acyl-carrier protein] + CO(2) + holo-[acyl-carrier protein] in the intracellular. Acyl-[acyl-carrier-protein]:malonyl-[acyl-carrier-protein] C-acyltransferase (decarboxylating) (EC 2.3.1.179, 2.3.1.180, 2.3.1.41, 2.3.1.85, 2.3.1.86), encoded by NT05HA_1506 or NT05HA_1737 or NT05HA_1266 or NT05HA_1715 or NT05HA_1718. KEGG R04355.
- CoA + acetyl-[acyl-carrier protein] <=> acetyl-CoA(4-) + holo-[acyl-carrier protein] in the intracellular. acetyl-CoA:[acyl-carrier-protein] S-acetyltransferase (EC 2.3.1.179, 2.3.1.180, 2.3.1.38, 2.3.1.41, 2.3.1.85, 2.3.1.86), encoded by NT05HA_1506 or NT05HA_1737. KEGG R01624.
- CO(2) + 3-Oxotetradecanoyl-[acp] + holo-[acyl-carrier protein] <=> carboxyacetyl-[acyl-carrier protein] + a dodecanoyl-[acp] in the intracellular. dodecanoyl-[acyl-carrier-protein]:malonyl-[acyl-carrier-protein] C-acyltransferase (decarboxylating) (EC 2.3.1.179, 2.3.1.180, 2.3.1.41, 2.3.1.85, 2.3.1.86), encoded by NT05HA_1718 or NT05HA_1266 or NT05HA_1715. KEGG R04726.
- H(+) + NADH(2-) + trans-Dodec-2-enoyl-[acp] <=> a dodecanoyl-[acp] + NAD(+) in the intracellular. Dodecanoyl-[acyl-carrier protein]:malonyl-CoA C-acyltransferase(decarboxylating, oxoacyl- and enoyl-reducing) (EC 1.3.1.9, 2.3.1.86), encoded by NT05HA_0379. KEGG R04724.
- H(+) + trans-Dodec-2-enoyl-[acp] + NADPH <=> NADP(+) + a dodecanoyl-[acp] in the intracellular. Dodecanoyl-[acyl-carrier protein]: malonyl-CoA C-acyltransferase(decarboxylating, oxoacyl- and enoyl-reducing and thioester-hydrolysing) (EC 1.3.1.10, 2.3.1.85), encoded by NT05HA_0379. KEGG R04725.
- H(+) + trans-Dec-2-enoyl-[acp] + NADPH <=> decanoyl-[acyl-carrier protein] + NADP(+) in the intracellular. Decanoyl-[acyl-carrier protein]:malonyl-CoA C-acyltransferase(decarboxylating, oxoacyl- and enoyl-reducing and thioester-hydrolysing) (EC 1.3.1.10, 2.3.1.85), encoded by NT05HA_0379. KEGG R04962.
- CO(2) + 3-Oxododecanoyl-[acp] + holo-[acyl-carrier protein] <=> decanoyl-[acyl-carrier protein] + carboxyacetyl-[acyl-carrier protein] in the intracellular. Decanoyl-[acyl-carrier protein]:malonyl-[acyl-carrier-protein] C-acyltransferase (decarboxylating) (EC 2.3.1.179, 2.3.1.180, 2.3.1.41, 2.3.1.85, 2.3.1.86), encoded by NT05HA_1718 or NT05HA_1266 or NT05HA_1715. KEGG R04963.
- H(+) + NADH(2-) + trans-Dec-2-enoyl-[acp] <=> decanoyl-[acyl-carrier protein] + NAD(+) in the intracellular. Decanoyl-[acyl-carrier protein]:malonyl-CoA C-acyltransferase(decarboxylating, oxoacyl- and enoyl-reducing) (EC 1.3.1.9, 2.3.1.86), encoded by NT05HA_0379. KEGG R04961.
- H(+) + NADH(2-) + trans-Tetradec-2-enoyl-[acp] <=> myristoyl-[acyl-carrier protein] + NAD(+) in the intracellular. Tetradecanoyl-[acyl-carrier protein]:malonyl-CoA C-acyltransferase(decarboxylating, oxoacyl- and enoyl-reducing) (EC 1.3.1.9, 2.3.1.86), encoded by NT05HA_0379. KEGG R04966.
- H(+) + NADH(2-) + trans-Oct-2-enoyl-[acp] <=> NAD(+) + octanoyl-[acyl-carrier protein] in the intracellular. Octanoyl-[acyl-carrier protein]:malonyl-CoA C-acyltransferase(decarboxylating, oxoacyl- and enoyl-reducing) (EC 1.3.1.9, 2.3.1.86), encoded by NT05HA_0379. KEGG R04958.
- H(+) + NADH(2-) + trans-Hex-2-enoyl-[acp] <=> Hexanoyl-[acp] + NAD(+) in the intracellular. Hexanoyl-[acyl-carrier protein]:malonyl-CoA C-acyltransferase(decarboxylating, oxoacyl- and enoyl-reducing) (EC 1.3.1.9, 2.3.1.86), encoded by NT05HA_0379. KEGG R04955.
- CO(2) + 3-Oxooctanoyl-[acp] + holo-[acyl-carrier protein] <=> carboxyacetyl-[acyl-carrier protein] + Hexanoyl-[acp] in the intracellular. hexanoyl-[acyl-carrier protein]:malonyl-[acyl-carrier-protein] C-acyltransferase (decarboxylating) (EC 2.3.1.179, 2.3.1.180, 2.3.1.41, 2.3.1.85, 2.3.1.86), encoded by NT05HA_1718 or NT05HA_1266 or NT05HA_1715. KEGG R04957.
- H(+) + trans-Hex-2-enoyl-[acp] + NADPH <=> Hexanoyl-[acp] + NADP(+) in the intracellular. Hexanoyl-[acyl-carrier protein]:oxoacyl- and enoyl-reducing and thioester-hydrolysing) (EC 1.3.1.10, 2.3.1.85), encoded by NT05HA_0379. KEGG R04956.
- H(+) + trans-Oct-2-enoyl-[acp] + NADPH <=> NADP(+) + octanoyl-[acyl-carrier protein] in the intracellular. Octanoyl-[acyl-carrier protein]:malonyl-CoA C-acyltransferase(decarboxylating, oxoacyl- and enoyl-reducing and thioester-hydrolysing) (EC 1.3.1.10, 2.3.1.85), encoded by NT05HA_0379. KEGG R04959.
- H(+) + But-2-enoyl-[acyl-carrier protein] + NADPH <=> Butyryl-[acp] + NADP(+) in the intracellular. Butyryl-[acyl-carrier protein]:malonyl-CoA C-acyltransferase(decarboxylating, oxoacyl- and enoyl-reducing and thioester-hydrolysing) (EC 1.3.1.10), encoded by NT05HA_0379. KEGG R04430.
- CO(2) + 3-Oxohexanoyl-[acp] + holo-[acyl-carrier protein] <=> carboxyacetyl-[acyl-carrier protein] + Butyryl-[acp] in the intracellular. butyryl-[acyl-carrier protein]:malonyl-[acyl-carrier-protein] C-acyltransferase (decarboxylating) (EC 2.3.1.179, 2.3.1.180, 2.3.1.41, 2.3.1.85, 2.3.1.86), encoded by NT05HA_1718 or NT05HA_1266 or NT05HA_1715. KEGG R04952.
- H(+) + NADH(2-) + But-2-enoyl-[acyl-carrier protein] <=> Butyryl-[acp] + NAD(+) in the intracellular. Butyryl-[acyl-carrier protein]:malonyl-CoA C-acyltransferase(decarboxylating, oxoacyl- and enoyl-reducing) (EC 1.3.1.9, 2.3.1.86), encoded by NT05HA_0379. KEGG R04429.
- CO(2) + 3-Oxodecanoyl-[acp] + holo-[acyl-carrier protein] <=> carboxyacetyl-[acyl-carrier protein] + octanoyl-[acyl-carrier protein] in the intracellular. Octanoyl-[acyl-carrier protein]:malonyl-[acyl-carrier-protein] C-acyltransferase (decarboxylating) (EC 2.3.1.179, 2.3.1.180, 2.3.1.41, 2.3.1.85, 2.3.1.86), encoded by NT05HA_1718 or NT05HA_1266 or NT05HA_1715. KEGG R04960.
- CoA + carboxyacetyl-[acyl-carrier protein] <=> malonyl-CoA(5-) + holo-[acyl-carrier protein] in the intracellular. Malonyl-CoA:[acyl-carrier-protein] S-malonyltransferase (EC 2.3.1.0, 2.3.1.39, 2.3.1.85, 2.3.1.86), encoded by NT05HA_1505. KEGG R01626.
- H(+) + malonyl-CoA(5-) + ADP + phosphate <=> acetyl-CoA(4-) + ATP + bicarbonate in the intracellular. Acetyl-CoA:carbon-dioxide ligase (ADP-forming) (EC 6.4.1.2), encoded by NT05HA_0094 or NT05HA_0095 or NT05HA_0460 or NT05HA_0732. KEGG R00742.
- diphosphate(3-) + AMP + palmitoyl-CoA <=> palmitate + CoA + ATP in the intracellular. Palmitate:CoA ligase (AMP-forming) (EC 6.2.1.12, 6.2.1.3), encoded by NT05HA_0066 or NT05HA_1058 or MetaCyc_GHVL_1027_MONOMER. KEGG R01280.